Lactobacillus plantarum strain UBA4900 (Tjmoutinho/Lactobacillus), a genome-scale metabolic model of Lactiplantibacillus plantarum: subsystems with one or two reactions
The model file names no subsystems; reactions are grouped by the subsystem or pathway that their identifiers have in BiGG, VMH, KEGG or MetaCyc, so a group may be only a fragment of its pathway.

- H2O + Isochorismate => Pyruvate + 2,3-Dihydroxy-2,3-dihydrobenzoate in the cytosol. Isochorismate pyruvate-hydrolase (EC 3.3.2.1), encoded by 1590_._592_._peg_._2398.
Subsystem: Biosynthesis of siderophore group nonribosomal peptides

- H2O + NAD + trans-2-Methyl-5-isopropylhexa-2,5-dienal <=> NADH + 2 H+ + trans-2-Methyl-5-isopropylhexa-2,5-dienoic acid in the cytosol. trans-2-Methyl-5-isopropylhexa-2,5-dienal dehydrogenase (EC 1.2.1.-), encoded by 1590_._592_._peg_._1459 or 1590_._592_._peg_._1460.
- H2O + NAD + cis-2-Methyl-5-isopropylhexa-2,5-dienal <=> NADH + 2 H+ + cis-2-Methyl-5-isopropylhexa-2,5-dienoic acid in the cytosol. cis-2-Methyl-5-isopropylhexa-2,5-dienal dehydrogenase (EC 1.2.1.-), encoded by 1590_._592_._peg_._1459 or 1590_._592_._peg_._1460.
Subsystem: Limonene and pinene degradation

- S-Ribosylhomocysteine => Homocysteine + 4-5-dihydroxy-2-3-pentanedione in the cytosol. S-ribosylhomocysteine lyase (EC 4.4.1.21), encoded by 1590_._592_._peg_._1971.
Subsystem: S-adenosyl-L-methionine cycle I

- H2O + H+ + Guanosine <=> NH3 + Xanthosine in the cytosol. Guanosine aminohydrolase (EC 3.5.4.15), encoded by 1590_._592_._peg_._318.
Subsystem: superpathway of purines degradation in plants

- Putrescine + Spermidine <=> 1,3-Propanediamine + Homospermidine in the cytosol. Spermidine:putrescine 4-aminobutyltransferase (propane-1,3-diamine-forming) (EC 2.5.1.44, 2.5.1.45), encoded by 1590_._592_._peg_._2133.
Subsystem: homospermidine biosynthesis

- H2O + PPi => 2 Phosphate + H+ in the cytosol. diphosphate phosphohydrolase (EC 3.6.1.1), encoded by 1590_._592_._peg_._2528.
Subsystem: (aminomethyl)phosphonate degradation

- 2 Putrescine <=> NH3 + Homospermidine in the cytosol. Putrescine:putrescine 4-aminobutyltransferase (ammonia-forming) (EC 2.5.1.44), encoded by 1590_._592_._peg_._2133.
Subsystem: Tropane, piperidine and pyridine alkaloid biosynthesis

- NAD + 2-Deoxy-D-gluconate <=> NADH + H+ + 3-Dehydro-2-deoxy-D-gluconate in the cytosol. 2-deoxy-D-gluconate 3-dehydrogenase (EC 1.1.1.125), encoded by 1590_._592_._peg_._2017.
Subsystem: 2-deoxy-D-glucose 6-phosphate degradation

- H2O + NAD + beta-Alanopine <=> NADH + Pyruvate + H+ + beta-Alanine in the cytosol. N-(D-1-carboxyethyl)-beta-alanine:NAD+ oxidoreductase (beta-alanine-forming) (EC 1.5.1.26), encoded by 1590_._592_._peg_._2925.
Subsystem: pyruvate fermentation to opines

- H2O + 2 H+ + Citrulline <=> CO2 + NH3 + Ornithine in the cytosol. L-Citrulline N5-carbamoyldihydrolase (EC 3.5.1.20), encoded by 1590_._592_._peg_._1458 or 1590_._592_._peg_._2296 or 1590_._592_._peg_._2668 or 1590_._592_._peg_._2758.
Subsystem: L-proline biosynthesis II (from arginine)

- UDP-N-acetyl-D-mannosamine + Undecaprenyl diphospho N-acetyl-glucosamine <=> UDP + N-Acetyl-beta-D-mannosaminyl-1,4-N-acetyl-D- glucosaminyldiphosphoundecaprenol in the cytosol. UDP-N-acetyl-D-mannosamine:N-acetyl-beta-D-glucosaminyldiphosphoundecaprenol beta-1,4-N-acetylmannosaminyltransferase (EC 2.4.1.187), encoded by 1590_._592_._peg_._954.
Subsystem: poly(ribitol phosphate) wall teichoic acid biosynthesis I (B. subtilis)

- 2 Sucrose <=> D-Glucose + 1F-beta-D-Fructosylsucrose in the cytosol. sucrose:sucrose 1'-beta-D-fructosyltransferase (EC 2.4.1.99), encoded by 1590_._592_._peg_._2273 or 1590_._592_._peg_._953.
Subsystem: fructan biosynthesis

- Glycerol [cytosol] <=> Glycerol [extracellular]. glycerol transport in/out via diffusion reversible, encoded by 1590_._592_._peg_._1380 or 1590_._592_._peg_._1506 or 1590_._592_._peg_._618 or 1590_._592_._peg_._63.
Subsystem: glycerol degradation I

- ATP + Dephospho-CoA <=> Adenine + 2'-(5''-triphosphoribosyl)-3'-dephospho-CoA in the cytosol. ATP:3'-dephospho-CoA 5-triphosphoribosyltransferase (EC 2.4.2.52, 2.7.8.25), encoded by 1590_._592_._peg_._474.
Subsystem: citrate lyase activation

- L-Arginine + Glyceraldehyde3-phosphate <=> Phosphate + H+ + L-N2-(2-Carboxyethyl)arginine in the cytosol. rxn03762 (EC 2.5.1.66), encoded by 1590_._592_._peg_._2078 or 1590_._592_._peg_._992.
Subsystem: Clavulanic acid biosynthesis

- H2O + Acetyl-CoA + Acetoacetyl-CoA => CoA + H+ + HMG-CoA in the cytosol. acetyl-CoA:acetoacetyl-CoA C-acetyltransferase (thioester-hydrolysing, carboxymethyl-forming) (EC 2.3.3.10, 4.1.3.5), encoded by 1590_._592_._peg_._911.
Subsystem: Synthesis and degradation of ketone bodies

- 2 GSH + 15(S)-HPETE <=> H2O + Oxidized glutathione + 15(S)-HETE in the cytosol. Glutathione: 15-HPETE oxidoreductase (EC 1.11.1.9), encoded by 1590_._592_._peg_._3082.
- 2 GSH + 5(S)-HPETE <=> H2O + Oxidized glutathione + 5-HETE in the cytosol. Glutathione: 5-HPETE oxidoreductase (EC 1.11.1.9), encoded by 1590_._592_._peg_._3082.
Subsystem: Arachidonic acid metabolism

- CMP + 2 H+ + Plasmenylethanolamine <=> CDPethanolamine + 1-Alkenyl-2-acylglycerol in the cytosol. rxn07261 (EC 2.7.8.1), encoded by 1590_._592_._peg_._2964.
- CDPethanolamine + 1-Alkyl-2-acylglycerol <=> CMP + 2 H+ + 1-Alkyl-2-acylglycerophosphoethanolamine in the cytosol. CDPethanolamine:1-alkyl-2-acylglycerol ethanolaminephosphotransferase (EC 2.7.8.1), encoded by 1590_._592_._peg_._2964.
Subsystem: Ether lipid metabolism

- ATP + Lipoate <=> PPi + Lipoyl-AMP in the cytosol. ATP:lipoate adenylyltransferase (EC 2.7.7.63), encoded by 1590_._592_._peg_._2140 or 1590_._592_._peg_._2236.
Subsystem: Lipoic acid metabolism

- UDP-galactose + Undecaprenylphosphate <=> UMP + alpha-D-Galactosyl-diphosphoundecaprenol in the cytosol. UDP galactose:undecaprenyl-phosphate galactose phosphotransferase (EC 2.7.8.6), encoded by 1590_._592_._peg_._1182 or 1590_._592_._peg_._2637.
Subsystem: succinoglycan biosynthesis

- H2O + NAD + 1-Hydroxy-2-naphthaldehyde <=> NADH + 2 H+ + 1-Hydroxy-2-naphthoate in the cytosol. rxn03921 (EC 1.2.1.-), encoded by 1590_._592_._peg_._1459 or 1590_._592_._peg_._1460.
- H2O + NAD + o-Formylbenzoic acid <=> NADH + 2 H+ + Phthalate in the cytosol. 2-formylbenzoate:NAD+ oxidoreductase (EC 1.2.1.78), encoded by 1590_._592_._peg_._1459 or 1590_._592_._peg_._1460.
Subsystem: Polycyclic aromatic hydrocarbon degradation

- NAD + trans-3-Chloro-2-propene-1-ol <=> NADH + H+ + 3-Chloroallyl aldehyde in the cytosol. trans-3-Chloro-2-propene-1-ol:NAD+ oxidoreductase (EC 1.1.1.1), encoded by 1590_._592_._peg_._1767 or 1590_._592_._peg_._2059 or 1590_._592_._peg_._2392 or 1590_._592_._peg_._3134 or 1590_._592_._peg_._717.
- NAD + cis-3-Chloro-2-propene-1-ol <=> NADH + H+ + cis-3-Chloroallyl aldehyde in the cytosol. cis-3-Chloro-2-propene-1-ol:NAD+ oxidoreductase (EC 1.1.1.1), encoded by 1590_._592_._peg_._1767 or 1590_._592_._peg_._2059 or 1590_._592_._peg_._2392 or 1590_._592_._peg_._3134 or 1590_._592_._peg_._717.
Subsystem: Chloroalkane and chloroalkene degradation

- S-Adenosyl-L-methionine + Apigenin <=> S-Adenosyl-homocysteine + H+ + Acacetin in the cytosol. S-Adenosyl-L-methionine:5,7,4'-trihydroxyflavone 4'-O-methyltransferase (EC 2.1.1.75), encoded by 1590_._592_._peg_._430.
Subsystem: Flavone and flavonol biosynthesis

- ACTN <=> (S)-Acetoin in the cytosol. (R)-Acetoin racemase (EC 5.1.2.4), encoded by 1590_._592_._peg_._2292 or 1590_._592_._peg_._2486.
Subsystem: Butanoate metabolism

- Isopentenyldiphosphate + Farnesyldiphosphate => PPi + H+ + trans,trans,cis-Geranylgeranyl diphosphate in the cytosol. Farnesyl diphosphate:Isopentenyl diphosphate farnesyl cistransferase (EC 2.5.1.-), encoded by 1590_._592_._peg_._897.
Subsystem: rubber biosynthesis

- H2O + NADP + Nitrite <=> NADPH + H+ + Nitrate in the cytosol. nitrite:NADP+ oxidoreductase (EC 1.7.1.2, 1.7.1.3), encoded by 1590_._592_._peg_._2899.
Subsystem: Nitrogen metabolism

- DMAPP + Leachianone G <=> PPi + H+ + Sophoraflavanone G in the cytosol. dimethylallyl-diphosphate:leachianone-G 2''-dimethylallyltransferase (EC 2.5.1.71), encoded by 1590_._592_._peg_._2445.
Subsystem: sophoraflavanone G biosynthesis

- NAD + Galactitol 1-phosphate <=> NADH + L-Tagatose 6-phosphate in the cytosol. galactitol-1-phosphate:NAD+ oxidoreductase (EC 1.1.1.251), encoded by 1590_._592_._peg_._2286.
Subsystem: galactitol degradation

- Phosphoenolpyruvate + Glycerone <=> Pyruvate + Glycerone-phosphate in the cytosol. Phosphoenolpyruvate:glycerone phosphotransferase (EC 2.7.1.121), encoded by 1590_._592_._peg_._619 or 1590_._592_._peg_._619 or 1590_._592_._peg_._620 or (1590_._592_._peg_._2994 or 1590_._592_._peg_._2995 or 1590_._592_._peg_._621).
Subsystem: glycerol degradation V

- NAD + 1-Alcohol <=> NADH + H+ + RCHO in the cytosol. primary_alcohol:NAD+ oxidoreductase (EC 1.1.1.1, 1.1.1.71), encoded by 1590_._592_._peg_._1767 or 1590_._592_._peg_._2059 or 1590_._592_._peg_._2392 or 1590_._592_._peg_._3134 or 1590_._592_._peg_._717.
- 2 Acetyl-CoA => CoA + Acetoacetyl-CoA in the cytosol. Acetyl-CoA:acetyl-CoA C-acetyltransferase (EC 2.3.1.9), no gene assigned.
Subsystem: Fatty Acid Degradation

- NAD + 6-Phospho-D-gluconate <=> NADH + CO2 + D-Ribulose5-phosphate in the cytosol. rxn11040 (EC 1.1.1.343, 1.1.1.44), encoded by 1590_._592_._peg_._339.
Subsystem: heterolactic fermentation

- ADP [cytosol] + Phosphate [cytosol] + 4 H+ [extracellular] <=> H2O [cytosol] + ATP [cytosol] + 3 H+ [cytosol]. F(1)-ATPase (EC 3.6.3.14, 7.1.2.2), encoded by 1590_._592_._peg_._2074 and 1590_._592_._peg_._2075 and 1590_._592_._peg_._2076 and 1590_._592_._peg_._2077.
Subsystem: ATP biosynthesis

- L-Alanine <=> D-Alanine in the cytosol. alanine racemase (EC 5.1.1.1), encoded by 1590_._592_._peg_._1553.
- ATP + 2 D-Alanine => ADP + Phosphate + H+ + Ala-Ala in the cytosol. D-AlanineD-Alanine ligase (ADP-forming) (EC 6.3.2.4), no gene assigned.
Subsystem: D-Alanine metabolism

- L-Malate <=> H2O + Fumarate in the cytosol. (S)-malate hydro-lyase (fumarate-forming) (EC 4.2.1.2), encoded by 1590_._592_._peg_._3111.
Subsystem: Citrate cycle (TCA cycle)

- CTP + KDO => PPi + H+ + CMP-KDO in the cytosol. CTP:3-deoxy-D-manno-octulosonate cytidylyltransferase (EC 2.7.7.38), encoded by 1590_._592_._peg_._896.
Subsystem: Lipopolysaccharide biosynthesis

- D-Lactate + Ubiquinone-8 => Pyruvate + Ubiquinol-8 in the cytosol. D-lactate dehydrogenase (EC 1.1.-.-, 1.1.2.4, 1.1.5.-), encoded by 1590_._592_._peg_._1905 or 1590_._592_._peg_._903.
Subsystem: superpathway of methylglyoxal degradation

- NADH + H+ + Ubiquinone-8 => NAD + Ubiquinol-8 in the cytosol. dihydronicotinamide adenine dinucleotide-coenzyme Q reductase (EC 1.6.5.2, 1.6.5.3, 1.6.5.9), encoded by 1590_._592_._peg_._1874 or 1590_._592_._peg_._604.
Subsystem: aerobic respiration I (cytochrome c)

- H2O + 2'-Hydroxybiphenyl-2-sulfinate <=> Sulfite + 2-Biphenylol in the cytosol. 2'-hydroxybiphenyl-2-sulfinate sulfohydrolase (EC 3.13.1.3), encoded by 1590_._592_._peg_._2792 or 1590_._592_._peg_._2795 or 1590_._592_._peg_._615 or 1590_._592_._peg_._684.
Subsystem: dibenzothiophene desulfurization

- H2O + 3-Ketolactose <=> beta-D-Glucose + 3-Keto-beta-D-galactose in the cytosol. 3-Ketolactose galactohydrolase (EC 3.2.1.23), encoded by 1590_._592_._peg_._112.
Subsystem: lactose degradation II

- Violaxanthin <=> Neoxanthin in the cytosol. violaxanthin-neoxanthin isomerase (epoxide-opening) (EC 5.3.99.9), encoded by 1590_._592_._peg_._2543 or 1590_._592_._peg_._426.
- 9'-cis-Neoxanthin <=> 9-cis-Violaxanthin in the cytosol. violaxanthin-neoxanthin isomerase (epoxide-opening) (EC 5.3.99.9), encoded by 1590_._592_._peg_._2543 or 1590_._592_._peg_._426.
Subsystem: Carotenoid biosynthesis

- Isopentenyldiphosphate + Geranylgeranyl diphosphate => PPi + H+ + pendp in the cytosol. geranylgeranyl-diphosphate:isopentenyl-diphosphate transtransferase (EC 2.5.1.81), encoded by (1590_._592_._peg_._1143 or 1590_._592_._peg_._3091) or 1590_._592_._peg_._1142.
Subsystem: ophiobolin F biosynthesis

- NADH + H+ + Chloral hydrate <=> H2O + NAD + Trichloroethanol in the cytosol. Trichloroethanol:NAD+ oxidoreductase (EC 1.1.1.1), encoded by 1590_._592_._peg_._1767 or 1590_._592_._peg_._2059 or 1590_._592_._peg_._2392 or 1590_._592_._peg_._3134 or 1590_._592_._peg_._717.
Subsystem: Metabolism of xenobiotics by cytochrome P450

- Phosphate + H+ + GDP-L-galactose <=> GDP + L-Galactose 1-phosphate in the cytosol. rxn07493 (EC 2.7.7.-, 2.7.7.69), encoded by 1590_._592_._peg_._2921.
Subsystem: Ascorbate and aldarate metabolism

- CMP-N-acetylneuraminate + GM3 <=> CMP + H+ + GD3 in the cytosol. CMP-N-acetylneuraminate:alpha-N-acetylneuraminyl-2,3-beta-D-galactoside alpha-2,8-N-acetylneuraminyltransferase (EC 2.4.99.8), encoded by 1590_._592_._peg_._2466.
- H2O + GM1 <=> Galactose + GM2 in the cytosol. D-Galactosyl-N-acetyl-D-galactosaminyl-(N-acetylneuraminyl)-D- galactosyl-D-glucosylceramide galactohydrolase (EC 3.2.1.23), encoded by 1590_._592_._peg_._112.
Subsystem: Glycosphingolipid biosynthesis - ganglio series

- H+ + 4-Carboxymuconolactone => CO2 + 3-oxoadipate-enol-lactone in the cytosol. 4-Carboxymuconolactone carboxy-lyase (EC 4.1.1.44), encoded by 1590_._592_._peg_._1481 or 1590_._592_._peg_._2864.
- H2O + NADP + CO2 + Quinol => NADPH + O2 + 2 H+ + 4-Hydroxybenzoate in the cytosol. 4-hydroxybenzoate,NADPH:oxygen oxidoreductase (1-hydroxylating, decarboxylating) (EC 1.14.13.64), no gene assigned.
Subsystem: Benzoate degradation

- Homocysteine + S-Methyl-L-methionine <=> 2 L-Methionine + H+ in the cytosol. S-methylmethionine homocysteine transmethylase (EC 2.1.1.10), encoded by 1590_._592_._peg_._467.
Subsystem: L-methionine salvage from L-homocysteine

- ATP + DMAPP <=> PPi + H+ + Isopentenyl-ATP in the cytosol. 2-Isopentenyl-diphosphate:ATP delta2-isopentenyltransferase (EC 2.5.1.-, 2.5.1.112), encoded by 1590_._592_._peg_._3.
- ADP + DMAPP <=> PPi + H+ + Isopentenyl-ADP in the cytosol. 2-Isopentenyl-diphosphate:ADP delta2-isopentenyltransferase (EC 2.5.1.-, 2.5.1.112), encoded by 1590_._592_._peg_._3.
Subsystem: Zeatin biosynthesis

- NADPH + H+ + N2-Acetyl-L-aminoadipyl-delta-phosphate => NADP + Phosphate + N2-Acetyl-L-aminoadipate semialdehyde in the cytosol. rxn04658 (EC 1.2.1.-), encoded by 1590_._592_._peg_._1459 or 1590_._592_._peg_._1460.
Subsystem: L-lysine biosynthesis V

- Farnesyldiphosphate <=> PPi + H+ + alpha-Farnesene in the cytosol. (2E,6E)-farnesyl-diphosphate lyase [(3E,6E)-alpha-farnesene-forming] (EC 4.2.3.46), encoded by 1590_._592_._peg_._883.
Subsystem: Sesquiterpenoid and triterpenoid biosynthesis

- PRPP + 5-FU <=> PPi + 5-Fluorouridine monophosphate in the cytosol. 5-fluorouridine monophosphate:diphosphate phospho-alpha-D-ribosyl-transferase (EC 2.4.2.10), encoded by 1590_._592_._peg_._2227.
- H2O + H+ + 5'-Deoxy-5-fluorocytidine <=> NH3 + Doxifluridine in the cytosol. 5'-deoxy-5-fluorocytidine aminohydrolase (EC 3.5.4.5), encoded by 1590_._592_._peg_._2463.
Subsystem: Drug metabolism - other enzymes

- H2O + Acrylamide => NH3 + Acrylate in the cytosol. AMID5 (EC 3.5.1.4), encoded by 1590_._592_._peg_._2562.
Subsystem: Styrene degradation

- CO2 + 2-Oxobutyrate <=> H+ + Methyloxaloacetate in the cytosol. methyloxaloacetate carboxy-lyase (2-oxobutanoate-forming) (EC 4.1.1.3), encoded by 1590_._592_._peg_._1036.
Subsystem: C5-Branched dibasic acid metabolism

- O2 + 2 p-hydroxyphenylpyruvate <=> 2 CO2 + 2 4-Hydroxyphenylacetate in the cytosol. 4-Hydroxyphenylpyruvate:oxygen oxidoreductase (decarboxylating) (EC 1.2.3.13), encoded by 1590_._592_._peg_._1106 or 1590_._592_._peg_._1108 or 1590_._592_._peg_._1924 or 1590_._592_._peg_._1926 or 1590_._592_._peg_._2129.
- NAD + 3,4-Dihydroxyphenylethyleneglycol <=> NADH + H+ + 3,4-Dihydroxymandelaldehyde in the cytosol. 3,4-Dihydroxyphenylethyleneglycol:NAD+ oxidoreductase (EC 1.1.1.1), encoded by 1590_._592_._peg_._1767 or 1590_._592_._peg_._2059 or 1590_._592_._peg_._2392 or 1590_._592_._peg_._3134 or 1590_._592_._peg_._717.
Subsystem: Tyrosine metabolism

- ATP + Sedoheptulose7-phosphate <=> ADP + H+ + Sedoheptulose 1,7-bisphosphate in the cytosol. ATP:Sedoheptulose 7-phosphate 1-phosphotransferase (EC 2.7.1.11), encoded by 1590_._592_._peg_._2949 or (1590_._592_._peg_._2714 or 1590_._592_._peg_._3167 or 1590_._592_._peg_._3168).
Subsystem: sedoheptulose bisphosphate bypass

- NADP + D-glucose-6-phosphate <=> NADPH + H+ + 6-phospho-D-glucono-1-5-lactone in the cytosol. D-glucose-6-phosphate:NADP+ 1-oxidoreductase (EC 1.1.1.363, 1.1.1.49), encoded by 1590_._592_._peg_._273.
Subsystem: pentose phosphate pathway (oxidative branch) I

- D-Arabinonate <=> H2O + 2-Dehydro-3-deoxy-D-xylonate in the cytosol. D-Arabinonate hydro-lyase (EC 4.2.1.5), encoded by 1590_._592_._peg_._639.
Subsystem: superpathway of pentose and pentitol degradation

- NADP + 2 PPi + H+ + Supraene => NADPH + 2 Farnesyldiphosphate in the cytosol. Squalene synthase (EC 2.5.1.21), no gene assigned.
Subsystem: superpathway of ergosterol biosynthesis I

- UDP-N-acetylglucosamine + Undecaprenylphosphate => UMP + Undecaprenyl diphospho N-acetyl-glucosamine in the cytosol. UDP-N-acetyl-D-glucosamine:undecaprenyl-phosphate N-acetyl-D-glucosamine phosphotransferase (EC 2.7.8.33), no gene assigned.
Subsystem: enterobacterial common antigen biosynthesis

- NAD + CoA + 3MOP => NADH + CO2 + 2-Methylbutyryl-CoA in the cytosol. (S)-3-methyl-2-oxopentanoate:NAD+ 2-oxidoreductase (CoA-methylbutanoylating) (EC 1.2.1.-, 1.2.1.25), no gene assigned.
Subsystem: L-isoleucine degradation I

- NAD + CoA + 4MOP => NADH + CO2 + Isovaleryl-CoA in the cytosol. 4-methyl-2-oxopentanoate:NAD+ oxidoreductase (CoA-mehtylpropanoylating) (EC 1.2.1.25), no gene assigned.
Subsystem: L-leucine degradation I